Transport in an organism or community that the file does not name (part 91 of 101)
Subsystem of modelKMX_PHO (edkerk/pcSecYeastSpecies), a genome-scale metabolic model of an organism or community that the file does not name. It holds 21476 reactions and 269 genes.
The model file names no subsystems; reactions are grouped by the subsystem or pathway that their identifiers have in BiGG, VMH, KEGG or MetaCyc, so a group may be only a fragment of its pathway.

- beta-D-fructose [cytoplasm] → beta-D-fructose [extracellular]. diffusion: beta-D-fructose [e]<=>[c], encoded by KLMA_20402.
- beta-D-fructose [extracellular] → beta-D-fructose [cytoplasm]. diffusion: beta-D-fructose [e]<=>[c], encoded by KLMA_20580.
- beta-D-fructose [cytoplasm] → beta-D-fructose [extracellular]. diffusion: beta-D-fructose [e]<=>[c], encoded by KLMA_20580.
- beta-D-fructose [extracellular] → beta-D-fructose [cytoplasm]. diffusion: beta-D-fructose [e]<=>[c], encoded by KLMA_70050.
- beta-D-fructose [cytoplasm] → beta-D-fructose [extracellular]. diffusion: beta-D-fructose [e]<=>[c], encoded by KLMA_70050.
- beta-D-fructose [extracellular] → beta-D-fructose [cytoplasm]. diffusion: beta-D-fructose [e]<=>[c], encoded by KLMA_20830.
- beta-D-fructose [cytoplasm] → beta-D-fructose [extracellular]. diffusion: beta-D-fructose [e]<=>[c], encoded by KLMA_20830.
- beta-D-fructose [extracellular] → beta-D-fructose [cytoplasm]. diffusion: beta-D-fructose [e]<=>[c], encoded by KLMA_30010.
- beta-D-fructose [cytoplasm] → beta-D-fructose [extracellular]. diffusion: beta-D-fructose [e]<=>[c], encoded by KLMA_30010.
- beta-D-fructose [extracellular] → beta-D-fructose [cytoplasm]. diffusion: beta-D-fructose [e]<=>[c], encoded by KLMA_30728.
- beta-D-fructose [cytoplasm] → beta-D-fructose [extracellular]. diffusion: beta-D-fructose [e]<=>[c], encoded by KLMA_30728.
- beta-D-fructose [extracellular] → beta-D-fructose [cytoplasm]. diffusion: beta-D-fructose [e]<=>[c], encoded by KLMA_80005.
- beta-D-fructose [cytoplasm] → beta-D-fructose [extracellular]. diffusion: beta-D-fructose [e]<=>[c], encoded by KLMA_80005.
- beta-D-fructose [extracellular] → beta-D-fructose [cytoplasm]. diffusion: beta-D-fructose [e]<=>[c], encoded by KLMA_20638.
- beta-D-fructose [cytoplasm] → beta-D-fructose [extracellular]. diffusion: beta-D-fructose [e]<=>[c], encoded by KLMA_20638.
- beta-D-fructose [extracellular] → beta-D-fructose [cytoplasm]. diffusion: beta-D-fructose [e]<=>[c], encoded by KLMA_50363.
- beta-D-fructose [cytoplasm] → beta-D-fructose [extracellular]. diffusion: beta-D-fructose [e]<=>[c], encoded by KLMA_50363.
- beta-D-fructose [extracellular] → beta-D-fructose [cytoplasm]. diffusion: beta-D-fructose [e]<=>[c], encoded by KLMA_10545.
- beta-D-fructose [cytoplasm] → beta-D-fructose [extracellular]. diffusion: beta-D-fructose [e]<=>[c], encoded by KLMA_10545.
- beta-D-fructose [extracellular] → beta-D-fructose [cytoplasm]. diffusion: beta-D-fructose [e]<=>[c], encoded by KLMA_50364.
- beta-D-fructose [cytoplasm] → beta-D-fructose [extracellular]. diffusion: beta-D-fructose [e]<=>[c], encoded by KLMA_50364.
- beta-D-fructose [extracellular] → beta-D-fructose [cytoplasm]. diffusion: beta-D-fructose [e]<=>[c], encoded by KLMA_60507.
- beta-D-fructose [cytoplasm] → beta-D-fructose [extracellular]. diffusion: beta-D-fructose [e]<=>[c], encoded by KLMA_60507.
- beta-D-fructose [extracellular] → beta-D-fructose [cytoplasm]. diffusion: beta-D-fructose [e]<=>[c], encoded by KLMA_30607.
- beta-D-fructose [cytoplasm] → beta-D-fructose [extracellular]. diffusion: beta-D-fructose [e]<=>[c], encoded by KLMA_30607.
- beta-D-fructose [extracellular] → beta-D-fructose [cytoplasm]. diffusion: beta-D-fructose [e]<=>[c], encoded by KLMA_60180.
- beta-D-fructose [cytoplasm] → beta-D-fructose [extracellular]. diffusion: beta-D-fructose [e]<=>[c], encoded by KLMA_60180.
- beta-D-fructose [extracellular] → beta-D-fructose [cytoplasm]. diffusion: beta-D-fructose [e]<=>[c], encoded by KLMA_40096.
- beta-D-fructose [cytoplasm] → beta-D-fructose [extracellular]. diffusion: beta-D-fructose [e]<=>[c], encoded by KLMA_40096.
- beta-D-fructose [extracellular] → beta-D-fructose [cytoplasm]. diffusion: beta-D-fructose [e]<=>[c], encoded by KLMA_20544.
- beta-D-fructose [cytoplasm] → beta-D-fructose [extracellular]. diffusion: beta-D-fructose [e]<=>[c], encoded by KLMA_20544.
- beta-D-fructose [extracellular] → beta-D-fructose [cytoplasm]. diffusion: beta-D-fructose [e]<=>[c], encoded by KLMA_70145.
- beta-D-fructose [cytoplasm] → beta-D-fructose [extracellular]. diffusion: beta-D-fructose [e]<=>[c], encoded by KLMA_70145.
- beta-D-fructose [extracellular] → beta-D-fructose [cytoplasm]. diffusion: beta-D-fructose [e]<=>[c], encoded by KLMA_80101.
- beta-D-fructose [cytoplasm] → beta-D-fructose [extracellular]. diffusion: beta-D-fructose [e]<=>[c], encoded by KLMA_80101.
- beta-D-fructose [extracellular] → beta-D-fructose [cytoplasm]. diffusion: beta-D-fructose [e]<=>[c], encoded by KLMA_10546.
- beta-D-fructose [cytoplasm] → beta-D-fructose [extracellular]. diffusion: beta-D-fructose [e]<=>[c], encoded by KLMA_10546.
- beta-D-fructose [extracellular] → beta-D-fructose [cytoplasm]. diffusion: beta-D-fructose [e]<=>[c], encoded by KLMA_10547.
- beta-D-fructose [cytoplasm] → beta-D-fructose [extracellular]. diffusion: beta-D-fructose [e]<=>[c], encoded by KLMA_10547.
- beta-D-fructose [extracellular] → beta-D-fructose [cytoplasm]. diffusion: beta-D-fructose [e]<=>[c], encoded by KLMA_50032.
- beta-D-fructose [cytoplasm] → beta-D-fructose [extracellular]. diffusion: beta-D-fructose [e]<=>[c], encoded by KLMA_50032.
- beta-D-fructose [extracellular] → beta-D-fructose [cytoplasm]. diffusion: beta-D-fructose [e]<=>[c], encoded by KLMA_80389.
- beta-D-fructose [cytoplasm] → beta-D-fructose [extracellular]. diffusion: beta-D-fructose [e]<=>[c], encoded by KLMA_80389.
- beta-D-fructose [extracellular] → beta-D-fructose [cytoplasm]. diffusion: beta-D-fructose [e]<=>[c], encoded by KLMA_70003.
- beta-D-fructose [cytoplasm] → beta-D-fructose [extracellular]. diffusion: beta-D-fructose [e]<=>[c], encoded by KLMA_70003.
- beta-D-fructose [extracellular] → beta-D-fructose [cytoplasm]. diffusion: beta-D-fructose [e]<=>[c], encoded by KLMA_80273.
- beta-D-fructose [cytoplasm] → beta-D-fructose [extracellular]. diffusion: beta-D-fructose [e]<=>[c], encoded by KLMA_80273.
- beta-D-fructose [extracellular] → beta-D-fructose [cytoplasm]. diffusion: beta-D-fructose [e]<=>[c], encoded by KLMA_50360.
- beta-D-fructose [cytoplasm] → beta-D-fructose [extracellular]. diffusion: beta-D-fructose [e]<=>[c], encoded by KLMA_50360.
- beta-D-fructose [extracellular] → beta-D-fructose [cytoplasm]. diffusion: beta-D-fructose [e]<=>[c], encoded by KLMA_50361.
- beta-D-fructose [cytoplasm] → beta-D-fructose [extracellular]. diffusion: beta-D-fructose [e]<=>[c], encoded by KLMA_50361.
- H+ [extracellular] + beta-D-glucose [extracellular] → H+ [cytoplasm] + beta-D-glucose [cytoplasm]. symport: beta-D-glucose, H+ [e]<=>[c], encoded by KLMA_50362.
- H+ [cytoplasm] + beta-D-glucose [cytoplasm] → H+ [extracellular] + beta-D-glucose [extracellular]. symport: beta-D-glucose, H+ [e]<=>[c], encoded by KLMA_50362.
- H+ [extracellular] + beta-D-glucose [extracellular] → H+ [cytoplasm] + beta-D-glucose [cytoplasm]. symport: beta-D-glucose, H+ [e]<=>[c], encoded by KLMA_20402.
- H+ [cytoplasm] + beta-D-glucose [cytoplasm] → H+ [extracellular] + beta-D-glucose [extracellular]. symport: beta-D-glucose, H+ [e]<=>[c], encoded by KLMA_20402.
- H+ [extracellular] + beta-D-glucose [extracellular] → H+ [cytoplasm] + beta-D-glucose [cytoplasm]. symport: beta-D-glucose, H+ [e]<=>[c], encoded by KLMA_20580.
- H+ [cytoplasm] + beta-D-glucose [cytoplasm] → H+ [extracellular] + beta-D-glucose [extracellular]. symport: beta-D-glucose, H+ [e]<=>[c], encoded by KLMA_20580.
- H+ [extracellular] + beta-D-glucose [extracellular] → H+ [cytoplasm] + beta-D-glucose [cytoplasm]. symport: beta-D-glucose, H+ [e]<=>[c], encoded by KLMA_70050.
- H+ [cytoplasm] + beta-D-glucose [cytoplasm] → H+ [extracellular] + beta-D-glucose [extracellular]. symport: beta-D-glucose, H+ [e]<=>[c], encoded by KLMA_70050.
- H+ [extracellular] + beta-D-glucose [extracellular] → H+ [cytoplasm] + beta-D-glucose [cytoplasm]. symport: beta-D-glucose, H+ [e]<=>[c], encoded by KLMA_20830.
- H+ [cytoplasm] + beta-D-glucose [cytoplasm] → H+ [extracellular] + beta-D-glucose [extracellular]. symport: beta-D-glucose, H+ [e]<=>[c], encoded by KLMA_20830.
- H+ [extracellular] + beta-D-glucose [extracellular] → H+ [cytoplasm] + beta-D-glucose [cytoplasm]. symport: beta-D-glucose, H+ [e]<=>[c], encoded by KLMA_30010.
- H+ [cytoplasm] + beta-D-glucose [cytoplasm] → H+ [extracellular] + beta-D-glucose [extracellular]. symport: beta-D-glucose, H+ [e]<=>[c], encoded by KLMA_30010.
- H+ [extracellular] + beta-D-glucose [extracellular] → H+ [cytoplasm] + beta-D-glucose [cytoplasm]. symport: beta-D-glucose, H+ [e]<=>[c], encoded by KLMA_30728.
- H+ [cytoplasm] + beta-D-glucose [cytoplasm] → H+ [extracellular] + beta-D-glucose [extracellular]. symport: beta-D-glucose, H+ [e]<=>[c], encoded by KLMA_30728.
- H+ [extracellular] + beta-D-glucose [extracellular] → H+ [cytoplasm] + beta-D-glucose [cytoplasm]. symport: beta-D-glucose, H+ [e]<=>[c], encoded by KLMA_80005.
- H+ [cytoplasm] + beta-D-glucose [cytoplasm] → H+ [extracellular] + beta-D-glucose [extracellular]. symport: beta-D-glucose, H+ [e]<=>[c], encoded by KLMA_80005.
- H+ [extracellular] + beta-D-glucose [extracellular] → H+ [cytoplasm] + beta-D-glucose [cytoplasm]. symport: beta-D-glucose, H+ [e]<=>[c], encoded by KLMA_20638.
- H+ [cytoplasm] + beta-D-glucose [cytoplasm] → H+ [extracellular] + beta-D-glucose [extracellular]. symport: beta-D-glucose, H+ [e]<=>[c], encoded by KLMA_20638.
- H+ [extracellular] + beta-D-glucose [extracellular] → H+ [cytoplasm] + beta-D-glucose [cytoplasm]. symport: beta-D-glucose, H+ [e]<=>[c], encoded by KLMA_50363.
- H+ [cytoplasm] + beta-D-glucose [cytoplasm] → H+ [extracellular] + beta-D-glucose [extracellular]. symport: beta-D-glucose, H+ [e]<=>[c], encoded by KLMA_50363.
- H+ [extracellular] + beta-D-glucose [extracellular] → H+ [cytoplasm] + beta-D-glucose [cytoplasm]. symport: beta-D-glucose, H+ [e]<=>[c], encoded by KLMA_10545.
- H+ [cytoplasm] + beta-D-glucose [cytoplasm] → H+ [extracellular] + beta-D-glucose [extracellular]. symport: beta-D-glucose, H+ [e]<=>[c], encoded by KLMA_10545.
- H+ [extracellular] + beta-D-glucose [extracellular] → H+ [cytoplasm] + beta-D-glucose [cytoplasm]. symport: beta-D-glucose, H+ [e]<=>[c], encoded by KLMA_50364.
- H+ [cytoplasm] + beta-D-glucose [cytoplasm] → H+ [extracellular] + beta-D-glucose [extracellular]. symport: beta-D-glucose, H+ [e]<=>[c], encoded by KLMA_50364.
- H+ [extracellular] + beta-D-glucose [extracellular] → H+ [cytoplasm] + beta-D-glucose [cytoplasm]. symport: beta-D-glucose, H+ [e]<=>[c], encoded by KLMA_60507.
- H+ [cytoplasm] + beta-D-glucose [cytoplasm] → H+ [extracellular] + beta-D-glucose [extracellular]. symport: beta-D-glucose, H+ [e]<=>[c], encoded by KLMA_60507.
- H+ [extracellular] + beta-D-glucose [extracellular] → H+ [cytoplasm] + beta-D-glucose [cytoplasm]. symport: beta-D-glucose, H+ [e]<=>[c], encoded by KLMA_30607.
- H+ [cytoplasm] + beta-D-glucose [cytoplasm] → H+ [extracellular] + beta-D-glucose [extracellular]. symport: beta-D-glucose, H+ [e]<=>[c], encoded by KLMA_30607.
- H+ [extracellular] + beta-D-glucose [extracellular] → H+ [cytoplasm] + beta-D-glucose [cytoplasm]. symport: beta-D-glucose, H+ [e]<=>[c], encoded by KLMA_60180.
- H+ [cytoplasm] + beta-D-glucose [cytoplasm] → H+ [extracellular] + beta-D-glucose [extracellular]. symport: beta-D-glucose, H+ [e]<=>[c], encoded by KLMA_60180.
- H+ [extracellular] + beta-D-glucose [extracellular] → H+ [cytoplasm] + beta-D-glucose [cytoplasm]. symport: beta-D-glucose, H+ [e]<=>[c], encoded by KLMA_70145.
- H+ [cytoplasm] + beta-D-glucose [cytoplasm] → H+ [extracellular] + beta-D-glucose [extracellular]. symport: beta-D-glucose, H+ [e]<=>[c], encoded by KLMA_70145.
- H+ [extracellular] + beta-D-glucose [extracellular] → H+ [cytoplasm] + beta-D-glucose [cytoplasm]. symport: beta-D-glucose, H+ [e]<=>[c], encoded by KLMA_80101.
- H+ [cytoplasm] + beta-D-glucose [cytoplasm] → H+ [extracellular] + beta-D-glucose [extracellular]. symport: beta-D-glucose, H+ [e]<=>[c], encoded by KLMA_80101.
- H+ [extracellular] + beta-D-glucose [extracellular] → H+ [cytoplasm] + beta-D-glucose [cytoplasm]. symport: beta-D-glucose, H+ [e]<=>[c], encoded by KLMA_10546.
- H+ [cytoplasm] + beta-D-glucose [cytoplasm] → H+ [extracellular] + beta-D-glucose [extracellular]. symport: beta-D-glucose, H+ [e]<=>[c], encoded by KLMA_10546.
- H+ [extracellular] + beta-D-glucose [extracellular] → H+ [cytoplasm] + beta-D-glucose [cytoplasm]. symport: beta-D-glucose, H+ [e]<=>[c], encoded by KLMA_10547.
- H+ [cytoplasm] + beta-D-glucose [cytoplasm] → H+ [extracellular] + beta-D-glucose [extracellular]. symport: beta-D-glucose, H+ [e]<=>[c], encoded by KLMA_10547.
- H+ [extracellular] + beta-D-glucose [extracellular] → H+ [cytoplasm] + beta-D-glucose [cytoplasm]. symport: beta-D-glucose, H+ [e]<=>[c], encoded by KLMA_50032.
- H+ [cytoplasm] + beta-D-glucose [cytoplasm] → H+ [extracellular] + beta-D-glucose [extracellular]. symport: beta-D-glucose, H+ [e]<=>[c], encoded by KLMA_50032.
- H+ [extracellular] + beta-D-glucose [extracellular] → H+ [cytoplasm] + beta-D-glucose [cytoplasm]. symport: beta-D-glucose, H+ [e]<=>[c], encoded by KLMA_80389.
- H+ [cytoplasm] + beta-D-glucose [cytoplasm] → H+ [extracellular] + beta-D-glucose [extracellular]. symport: beta-D-glucose, H+ [e]<=>[c], encoded by KLMA_80389.
- H+ [extracellular] + beta-D-glucose [extracellular] → H+ [cytoplasm] + beta-D-glucose [cytoplasm]. symport: beta-D-glucose, H+ [e]<=>[c], encoded by KLMA_70003.
- H+ [cytoplasm] + beta-D-glucose [cytoplasm] → H+ [extracellular] + beta-D-glucose [extracellular]. symport: beta-D-glucose, H+ [e]<=>[c], encoded by KLMA_70003.
- H+ [extracellular] + beta-D-glucose [extracellular] → H+ [cytoplasm] + beta-D-glucose [cytoplasm]. symport: beta-D-glucose, H+ [e]<=>[c], encoded by KLMA_80273.
- H+ [cytoplasm] + beta-D-glucose [cytoplasm] → H+ [extracellular] + beta-D-glucose [extracellular]. symport: beta-D-glucose, H+ [e]<=>[c], encoded by KLMA_80273.
- H+ [extracellular] + beta-D-glucose [extracellular] → H+ [cytoplasm] + beta-D-glucose [cytoplasm]. symport: beta-D-glucose, H+ [e]<=>[c], encoded by KLMA_50360.
- H+ [cytoplasm] + beta-D-glucose [cytoplasm] → H+ [extracellular] + beta-D-glucose [extracellular]. symport: beta-D-glucose, H+ [e]<=>[c], encoded by KLMA_50360.
- H+ [extracellular] + beta-D-glucose [extracellular] → H+ [cytoplasm] + beta-D-glucose [cytoplasm]. symport: beta-D-glucose, H+ [e]<=>[c], encoded by KLMA_50361.
- H+ [cytoplasm] + beta-D-glucose [cytoplasm] → H+ [extracellular] + beta-D-glucose [extracellular]. symport: beta-D-glucose, H+ [e]<=>[c], encoded by KLMA_50361.
- beta-D-glucose [extracellular] → beta-D-glucose [cytoplasm]. diffusion: beta-D-glucose [e]<=>[c], encoded by KLMA_50362.
- beta-D-glucose [cytoplasm] → beta-D-glucose [extracellular]. diffusion: beta-D-glucose [e]<=>[c], encoded by KLMA_50362.
- beta-D-glucose [extracellular] → beta-D-glucose [cytoplasm]. diffusion: beta-D-glucose [e]<=>[c], encoded by KLMA_20402.
- beta-D-glucose [cytoplasm] → beta-D-glucose [extracellular]. diffusion: beta-D-glucose [e]<=>[c], encoded by KLMA_20402.
- beta-D-glucose [extracellular] → beta-D-glucose [cytoplasm]. diffusion: beta-D-glucose [e]<=>[c], encoded by KLMA_20580.
- beta-D-glucose [cytoplasm] → beta-D-glucose [extracellular]. diffusion: beta-D-glucose [e]<=>[c], encoded by KLMA_20580.
- beta-D-glucose [extracellular] → beta-D-glucose [cytoplasm]. diffusion: beta-D-glucose [e]<=>[c], encoded by KLMA_70050.
- beta-D-glucose [cytoplasm] → beta-D-glucose [extracellular]. diffusion: beta-D-glucose [e]<=>[c], encoded by KLMA_70050.
- beta-D-glucose [extracellular] → beta-D-glucose [cytoplasm]. diffusion: beta-D-glucose [e]<=>[c], encoded by KLMA_20830.
- beta-D-glucose [cytoplasm] → beta-D-glucose [extracellular]. diffusion: beta-D-glucose [e]<=>[c], encoded by KLMA_20830.
- beta-D-glucose [extracellular] → beta-D-glucose [cytoplasm]. diffusion: beta-D-glucose [e]<=>[c], encoded by KLMA_30010.
- beta-D-glucose [cytoplasm] → beta-D-glucose [extracellular]. diffusion: beta-D-glucose [e]<=>[c], encoded by KLMA_30010.
- beta-D-glucose [extracellular] → beta-D-glucose [cytoplasm]. diffusion: beta-D-glucose [e]<=>[c], encoded by KLMA_30728.
- beta-D-glucose [cytoplasm] → beta-D-glucose [extracellular]. diffusion: beta-D-glucose [e]<=>[c], encoded by KLMA_30728.
- beta-D-glucose [extracellular] → beta-D-glucose [cytoplasm]. diffusion: beta-D-glucose [e]<=>[c], encoded by KLMA_80005.
- beta-D-glucose [cytoplasm] → beta-D-glucose [extracellular]. diffusion: beta-D-glucose [e]<=>[c], encoded by KLMA_80005.
- beta-D-glucose [extracellular] → beta-D-glucose [cytoplasm]. diffusion: beta-D-glucose [e]<=>[c], encoded by KLMA_20638.
- beta-D-glucose [cytoplasm] → beta-D-glucose [extracellular]. diffusion: beta-D-glucose [e]<=>[c], encoded by KLMA_20638.
- beta-D-glucose [extracellular] → beta-D-glucose [cytoplasm]. diffusion: beta-D-glucose [e]<=>[c], encoded by KLMA_50363.
- beta-D-glucose [cytoplasm] → beta-D-glucose [extracellular]. diffusion: beta-D-glucose [e]<=>[c], encoded by KLMA_50363.
- beta-D-glucose [extracellular] → beta-D-glucose [cytoplasm]. diffusion: beta-D-glucose [e]<=>[c], encoded by KLMA_10545.
- beta-D-glucose [cytoplasm] → beta-D-glucose [extracellular]. diffusion: beta-D-glucose [e]<=>[c], encoded by KLMA_10545.
- beta-D-glucose [extracellular] → beta-D-glucose [cytoplasm]. diffusion: beta-D-glucose [e]<=>[c], encoded by KLMA_50364.
- beta-D-glucose [cytoplasm] → beta-D-glucose [extracellular]. diffusion: beta-D-glucose [e]<=>[c], encoded by KLMA_50364.
- beta-D-glucose [extracellular] → beta-D-glucose [cytoplasm]. diffusion: beta-D-glucose [e]<=>[c], encoded by KLMA_60507.
- beta-D-glucose [cytoplasm] → beta-D-glucose [extracellular]. diffusion: beta-D-glucose [e]<=>[c], encoded by KLMA_60507.
- beta-D-glucose [extracellular] → beta-D-glucose [cytoplasm]. diffusion: beta-D-glucose [e]<=>[c], encoded by KLMA_30607.
- beta-D-glucose [cytoplasm] → beta-D-glucose [extracellular]. diffusion: beta-D-glucose [e]<=>[c], encoded by KLMA_30607.
- beta-D-glucose [extracellular] → beta-D-glucose [cytoplasm]. diffusion: beta-D-glucose [e]<=>[c], encoded by KLMA_60180.
- beta-D-glucose [cytoplasm] → beta-D-glucose [extracellular]. diffusion: beta-D-glucose [e]<=>[c], encoded by KLMA_60180.
- beta-D-glucose [extracellular] → beta-D-glucose [cytoplasm]. diffusion: beta-D-glucose [e]<=>[c], encoded by KLMA_40096.
- beta-D-glucose [cytoplasm] → beta-D-glucose [extracellular]. diffusion: beta-D-glucose [e]<=>[c], encoded by KLMA_40096.
- beta-D-glucose [extracellular] → beta-D-glucose [cytoplasm]. diffusion: beta-D-glucose [e]<=>[c], encoded by KLMA_20544.
- beta-D-glucose [cytoplasm] → beta-D-glucose [extracellular]. diffusion: beta-D-glucose [e]<=>[c], encoded by KLMA_20544.
- beta-D-glucose [extracellular] → beta-D-glucose [cytoplasm]. diffusion: beta-D-glucose [e]<=>[c], encoded by KLMA_70145.
- beta-D-glucose [cytoplasm] → beta-D-glucose [extracellular]. diffusion: beta-D-glucose [e]<=>[c], encoded by KLMA_70145.
- beta-D-glucose [extracellular] → beta-D-glucose [cytoplasm]. diffusion: beta-D-glucose [e]<=>[c], encoded by KLMA_80101.
- beta-D-glucose [cytoplasm] → beta-D-glucose [extracellular]. diffusion: beta-D-glucose [e]<=>[c], encoded by KLMA_80101.
- beta-D-glucose [extracellular] → beta-D-glucose [cytoplasm]. diffusion: beta-D-glucose [e]<=>[c], encoded by KLMA_10546.
- beta-D-glucose [cytoplasm] → beta-D-glucose [extracellular]. diffusion: beta-D-glucose [e]<=>[c], encoded by KLMA_10546.
- beta-D-glucose [extracellular] → beta-D-glucose [cytoplasm]. diffusion: beta-D-glucose [e]<=>[c], encoded by KLMA_10547.
- beta-D-glucose [cytoplasm] → beta-D-glucose [extracellular]. diffusion: beta-D-glucose [e]<=>[c], encoded by KLMA_10547.
- beta-D-glucose [extracellular] → beta-D-glucose [cytoplasm]. diffusion: beta-D-glucose [e]<=>[c], encoded by KLMA_50032.
- beta-D-glucose [cytoplasm] → beta-D-glucose [extracellular]. diffusion: beta-D-glucose [e]<=>[c], encoded by KLMA_50032.
- beta-D-glucose [extracellular] → beta-D-glucose [cytoplasm]. diffusion: beta-D-glucose [e]<=>[c], encoded by KLMA_80389.
- beta-D-glucose [cytoplasm] → beta-D-glucose [extracellular]. diffusion: beta-D-glucose [e]<=>[c], encoded by KLMA_80389.
- beta-D-glucose [extracellular] → beta-D-glucose [cytoplasm]. diffusion: beta-D-glucose [e]<=>[c], encoded by KLMA_70003.
- beta-D-glucose [cytoplasm] → beta-D-glucose [extracellular]. diffusion: beta-D-glucose [e]<=>[c], encoded by KLMA_70003.
- beta-D-glucose [extracellular] → beta-D-glucose [cytoplasm]. diffusion: beta-D-glucose [e]<=>[c], encoded by KLMA_80273.
- beta-D-glucose [cytoplasm] → beta-D-glucose [extracellular]. diffusion: beta-D-glucose [e]<=>[c], encoded by KLMA_80273.
- beta-D-glucose [extracellular] → beta-D-glucose [cytoplasm]. diffusion: beta-D-glucose [e]<=>[c], encoded by KLMA_50360.
- beta-D-glucose [cytoplasm] → beta-D-glucose [extracellular]. diffusion: beta-D-glucose [e]<=>[c], encoded by KLMA_50360.
- beta-D-glucose [extracellular] → beta-D-glucose [cytoplasm]. diffusion: beta-D-glucose [e]<=>[c], encoded by KLMA_50361.
- beta-D-glucose [cytoplasm] → beta-D-glucose [extracellular]. diffusion: beta-D-glucose [e]<=>[c], encoded by KLMA_50361.
- H+ [extracellular] + cellobiose [extracellular] → H+ [cytoplasm] + cellobiose [cytoplasm]. symport: cellobiose, H+ [e]<=>[c], encoded by KLMA_20580.
- H+ [cytoplasm] + cellobiose [cytoplasm] → H+ [extracellular] + cellobiose [extracellular]. symport: cellobiose, H+ [e]<=>[c], encoded by KLMA_20580.
- H+ [extracellular] + cellobiose [extracellular] → H+ [cytoplasm] + cellobiose [cytoplasm]. symport: cellobiose, H+ [e]<=>[c], encoded by KLMA_20638.
- H+ [cytoplasm] + cellobiose [cytoplasm] → H+ [extracellular] + cellobiose [extracellular]. symport: cellobiose, H+ [e]<=>[c], encoded by KLMA_20638.
- H+ [extracellular] + cellobiose [extracellular] → H+ [cytoplasm] + cellobiose [cytoplasm]. symport: cellobiose, H+ [e]<=>[c], encoded by KLMA_50363.
- H+ [cytoplasm] + cellobiose [cytoplasm] → H+ [extracellular] + cellobiose [extracellular]. symport: cellobiose, H+ [e]<=>[c], encoded by KLMA_50363.
- H+ [extracellular] + cellobiose [extracellular] → H+ [cytoplasm] + cellobiose [cytoplasm]. symport: cellobiose, H+ [e]<=>[c], encoded by KLMA_50364.
- H+ [cytoplasm] + cellobiose [cytoplasm] → H+ [extracellular] + cellobiose [extracellular]. symport: cellobiose, H+ [e]<=>[c], encoded by KLMA_50364.
- H+ [extracellular] + cellobiose [extracellular] → H+ [cytoplasm] + cellobiose [cytoplasm]. symport: cellobiose, H+ [e]<=>[c], encoded by KLMA_60507.
- H+ [cytoplasm] + cellobiose [cytoplasm] → H+ [extracellular] + cellobiose [extracellular]. symport: cellobiose, H+ [e]<=>[c], encoded by KLMA_60507.
- H+ [extracellular] + cellobiose [extracellular] → H+ [cytoplasm] + cellobiose [cytoplasm]. symport: cellobiose, H+ [e]<=>[c], encoded by KLMA_80101.
- H+ [cytoplasm] + cellobiose [cytoplasm] → H+ [extracellular] + cellobiose [extracellular]. symport: cellobiose, H+ [e]<=>[c], encoded by KLMA_80101.
- H+ [extracellular] + cellobiose [extracellular] → H+ [cytoplasm] + cellobiose [cytoplasm]. symport: cellobiose, H+ [e]<=>[c], encoded by KLMA_10545.
- H+ [cytoplasm] + cellobiose [cytoplasm] → H+ [extracellular] + cellobiose [extracellular]. symport: cellobiose, H+ [e]<=>[c], encoded by KLMA_10545.
- H+ [extracellular] + cellobiose [extracellular] → H+ [cytoplasm] + cellobiose [cytoplasm]. symport: cellobiose, H+ [e]<=>[c], encoded by KLMA_10546.
- H+ [cytoplasm] + cellobiose [cytoplasm] → H+ [extracellular] + cellobiose [extracellular]. symport: cellobiose, H+ [e]<=>[c], encoded by KLMA_10546.
- H+ [extracellular] + cellobiose [extracellular] → H+ [cytoplasm] + cellobiose [cytoplasm]. symport: cellobiose, H+ [e]<=>[c], encoded by KLMA_10547.
- H+ [cytoplasm] + cellobiose [cytoplasm] → H+ [extracellular] + cellobiose [extracellular]. symport: cellobiose, H+ [e]<=>[c], encoded by KLMA_10547.
- H+ [extracellular] + cellobiose [extracellular] → H+ [cytoplasm] + cellobiose [cytoplasm]. symport: cellobiose, H+ [e]<=>[c], encoded by KLMA_50032.
- H+ [cytoplasm] + cellobiose [cytoplasm] → H+ [extracellular] + cellobiose [extracellular]. symport: cellobiose, H+ [e]<=>[c], encoded by KLMA_50032.
- H+ [extracellular] + cellobiose [extracellular] → H+ [cytoplasm] + cellobiose [cytoplasm]. symport: cellobiose, H+ [e]<=>[c], encoded by KLMA_80389.
- H+ [cytoplasm] + cellobiose [cytoplasm] → H+ [extracellular] + cellobiose [extracellular]. symport: cellobiose, H+ [e]<=>[c], encoded by KLMA_80389.
- H+ [extracellular] + cellobiose [extracellular] → H+ [cytoplasm] + cellobiose [cytoplasm]. symport: cellobiose, H+ [e]<=>[c], encoded by KLMA_70003.
- H+ [cytoplasm] + cellobiose [cytoplasm] → H+ [extracellular] + cellobiose [extracellular]. symport: cellobiose, H+ [e]<=>[c], encoded by KLMA_70003.
- H+ [extracellular] + cellobiose [extracellular] → H+ [cytoplasm] + cellobiose [cytoplasm]. symport: cellobiose, H+ [e]<=>[c], encoded by KLMA_50360.
- H+ [cytoplasm] + cellobiose [cytoplasm] → H+ [extracellular] + cellobiose [extracellular]. symport: cellobiose, H+ [e]<=>[c], encoded by KLMA_50360.
- H+ [extracellular] + cellobiose [extracellular] → H+ [cytoplasm] + cellobiose [cytoplasm]. symport: cellobiose, H+ [e]<=>[c], encoded by KLMA_50361.
- H+ [cytoplasm] + cellobiose [cytoplasm] → H+ [extracellular] + cellobiose [extracellular]. symport: cellobiose, H+ [e]<=>[c], encoded by KLMA_50361.
- H+ [extracellular] + cellobiose [extracellular] → H+ [cytoplasm] + cellobiose [cytoplasm]. symport: cellobiose, H+ [e]<=>[c], encoded by KLMA_50362.
- H+ [cytoplasm] + cellobiose [cytoplasm] → H+ [extracellular] + cellobiose [extracellular]. symport: cellobiose, H+ [e]<=>[c], encoded by KLMA_50362.
- H+ [extracellular] + D-arabinose [extracellular] → H+ [cytoplasm] + D-arabinose [cytoplasm]. symport: D-arabinose, H+ [e]<=>[c], encoded by KLMA_50362.
- H+ [cytoplasm] + D-arabinose [cytoplasm] → H+ [extracellular] + D-arabinose [extracellular]. symport: D-arabinose, H+ [e]<=>[c], encoded by KLMA_50362.
- H+ [extracellular] + D-arabinose [extracellular] → H+ [cytoplasm] + D-arabinose [cytoplasm]. symport: D-arabinose, H+ [e]<=>[c], encoded by KLMA_20402.
- H+ [cytoplasm] + D-arabinose [cytoplasm] → H+ [extracellular] + D-arabinose [extracellular]. symport: D-arabinose, H+ [e]<=>[c], encoded by KLMA_20402.
- H+ [extracellular] + D-arabinose [extracellular] → H+ [cytoplasm] + D-arabinose [cytoplasm]. symport: D-arabinose, H+ [e]<=>[c], encoded by KLMA_20580.
- H+ [cytoplasm] + D-arabinose [cytoplasm] → H+ [extracellular] + D-arabinose [extracellular]. symport: D-arabinose, H+ [e]<=>[c], encoded by KLMA_20580.
- H+ [extracellular] + D-arabinose [extracellular] → H+ [cytoplasm] + D-arabinose [cytoplasm]. symport: D-arabinose, H+ [e]<=>[c], encoded by KLMA_70050.
- H+ [cytoplasm] + D-arabinose [cytoplasm] → H+ [extracellular] + D-arabinose [extracellular]. symport: D-arabinose, H+ [e]<=>[c], encoded by KLMA_70050.
- H+ [extracellular] + D-arabinose [extracellular] → H+ [cytoplasm] + D-arabinose [cytoplasm]. symport: D-arabinose, H+ [e]<=>[c], encoded by KLMA_20830.
- H+ [cytoplasm] + D-arabinose [cytoplasm] → H+ [extracellular] + D-arabinose [extracellular]. symport: D-arabinose, H+ [e]<=>[c], encoded by KLMA_20830.
- H+ [extracellular] + D-arabinose [extracellular] → H+ [cytoplasm] + D-arabinose [cytoplasm]. symport: D-arabinose, H+ [e]<=>[c], encoded by KLMA_30010.
- H+ [cytoplasm] + D-arabinose [cytoplasm] → H+ [extracellular] + D-arabinose [extracellular]. symport: D-arabinose, H+ [e]<=>[c], encoded by KLMA_30010.
- H+ [extracellular] + D-arabinose [extracellular] → H+ [cytoplasm] + D-arabinose [cytoplasm]. symport: D-arabinose, H+ [e]<=>[c], encoded by KLMA_30728.
- H+ [cytoplasm] + D-arabinose [cytoplasm] → H+ [extracellular] + D-arabinose [extracellular]. symport: D-arabinose, H+ [e]<=>[c], encoded by KLMA_30728.
- H+ [extracellular] + D-arabinose [extracellular] → H+ [cytoplasm] + D-arabinose [cytoplasm]. symport: D-arabinose, H+ [e]<=>[c], encoded by KLMA_80005.
- H+ [cytoplasm] + D-arabinose [cytoplasm] → H+ [extracellular] + D-arabinose [extracellular]. symport: D-arabinose, H+ [e]<=>[c], encoded by KLMA_80005.
- H+ [extracellular] + D-arabinose [extracellular] → H+ [cytoplasm] + D-arabinose [cytoplasm]. symport: D-arabinose, H+ [e]<=>[c], encoded by KLMA_20638.
- H+ [cytoplasm] + D-arabinose [cytoplasm] → H+ [extracellular] + D-arabinose [extracellular]. symport: D-arabinose, H+ [e]<=>[c], encoded by KLMA_20638.
- H+ [extracellular] + D-arabinose [extracellular] → H+ [cytoplasm] + D-arabinose [cytoplasm]. symport: D-arabinose, H+ [e]<=>[c], encoded by KLMA_50363.
- H+ [cytoplasm] + D-arabinose [cytoplasm] → H+ [extracellular] + D-arabinose [extracellular]. symport: D-arabinose, H+ [e]<=>[c], encoded by KLMA_50363.
- H+ [extracellular] + D-arabinose [extracellular] → H+ [cytoplasm] + D-arabinose [cytoplasm]. symport: D-arabinose, H+ [e]<=>[c], encoded by KLMA_10545.
- H+ [cytoplasm] + D-arabinose [cytoplasm] → H+ [extracellular] + D-arabinose [extracellular]. symport: D-arabinose, H+ [e]<=>[c], encoded by KLMA_10545.
- H+ [extracellular] + D-arabinose [extracellular] → H+ [cytoplasm] + D-arabinose [cytoplasm]. symport: D-arabinose, H+ [e]<=>[c], encoded by KLMA_50364.
- H+ [cytoplasm] + D-arabinose [cytoplasm] → H+ [extracellular] + D-arabinose [extracellular]. symport: D-arabinose, H+ [e]<=>[c], encoded by KLMA_50364.
- H+ [extracellular] + D-arabinose [extracellular] → H+ [cytoplasm] + D-arabinose [cytoplasm]. symport: D-arabinose, H+ [e]<=>[c], encoded by KLMA_60507.
- H+ [cytoplasm] + D-arabinose [cytoplasm] → H+ [extracellular] + D-arabinose [extracellular]. symport: D-arabinose, H+ [e]<=>[c], encoded by KLMA_60507.
- H+ [extracellular] + D-arabinose [extracellular] → H+ [cytoplasm] + D-arabinose [cytoplasm]. symport: D-arabinose, H+ [e]<=>[c], encoded by KLMA_30607.
- H+ [cytoplasm] + D-arabinose [cytoplasm] → H+ [extracellular] + D-arabinose [extracellular]. symport: D-arabinose, H+ [e]<=>[c], encoded by KLMA_30607.
- H+ [extracellular] + D-arabinose [extracellular] → H+ [cytoplasm] + D-arabinose [cytoplasm]. symport: D-arabinose, H+ [e]<=>[c], encoded by KLMA_60180.
- H+ [cytoplasm] + D-arabinose [cytoplasm] → H+ [extracellular] + D-arabinose [extracellular]. symport: D-arabinose, H+ [e]<=>[c], encoded by KLMA_60180.
- H+ [extracellular] + D-arabinose [extracellular] → H+ [cytoplasm] + D-arabinose [cytoplasm]. symport: D-arabinose, H+ [e]<=>[c], encoded by KLMA_70145.
- H+ [cytoplasm] + D-arabinose [cytoplasm] → H+ [extracellular] + D-arabinose [extracellular]. symport: D-arabinose, H+ [e]<=>[c], encoded by KLMA_70145.
- H+ [extracellular] + D-arabinose [extracellular] → H+ [cytoplasm] + D-arabinose [cytoplasm]. symport: D-arabinose, H+ [e]<=>[c], encoded by KLMA_80101.
- H+ [cytoplasm] + D-arabinose [cytoplasm] → H+ [extracellular] + D-arabinose [extracellular]. symport: D-arabinose, H+ [e]<=>[c], encoded by KLMA_80101.
- H+ [extracellular] + D-arabinose [extracellular] → H+ [cytoplasm] + D-arabinose [cytoplasm]. symport: D-arabinose, H+ [e]<=>[c], encoded by KLMA_10546.
- H+ [cytoplasm] + D-arabinose [cytoplasm] → H+ [extracellular] + D-arabinose [extracellular]. symport: D-arabinose, H+ [e]<=>[c], encoded by KLMA_10546.
- H+ [extracellular] + D-arabinose [extracellular] → H+ [cytoplasm] + D-arabinose [cytoplasm]. symport: D-arabinose, H+ [e]<=>[c], encoded by KLMA_10547.
- H+ [cytoplasm] + D-arabinose [cytoplasm] → H+ [extracellular] + D-arabinose [extracellular]. symport: D-arabinose, H+ [e]<=>[c], encoded by KLMA_10547.
- H+ [extracellular] + D-arabinose [extracellular] → H+ [cytoplasm] + D-arabinose [cytoplasm]. symport: D-arabinose, H+ [e]<=>[c], encoded by KLMA_50032.
- H+ [cytoplasm] + D-arabinose [cytoplasm] → H+ [extracellular] + D-arabinose [extracellular]. symport: D-arabinose, H+ [e]<=>[c], encoded by KLMA_50032.
- H+ [extracellular] + D-arabinose [extracellular] → H+ [cytoplasm] + D-arabinose [cytoplasm]. symport: D-arabinose, H+ [e]<=>[c], encoded by KLMA_80389.
- H+ [cytoplasm] + D-arabinose [cytoplasm] → H+ [extracellular] + D-arabinose [extracellular]. symport: D-arabinose, H+ [e]<=>[c], encoded by KLMA_80389.
- H+ [extracellular] + D-arabinose [extracellular] → H+ [cytoplasm] + D-arabinose [cytoplasm]. symport: D-arabinose, H+ [e]<=>[c], encoded by KLMA_70003.
- H+ [cytoplasm] + D-arabinose [cytoplasm] → H+ [extracellular] + D-arabinose [extracellular]. symport: D-arabinose, H+ [e]<=>[c], encoded by KLMA_70003.
- H+ [extracellular] + D-arabinose [extracellular] → H+ [cytoplasm] + D-arabinose [cytoplasm]. symport: D-arabinose, H+ [e]<=>[c], encoded by KLMA_80273.
- H+ [cytoplasm] + D-arabinose [cytoplasm] → H+ [extracellular] + D-arabinose [extracellular]. symport: D-arabinose, H+ [e]<=>[c], encoded by KLMA_80273.
- H+ [extracellular] + D-arabinose [extracellular] → H+ [cytoplasm] + D-arabinose [cytoplasm]. symport: D-arabinose, H+ [e]<=>[c], encoded by KLMA_50360.
- H+ [cytoplasm] + D-arabinose [cytoplasm] → H+ [extracellular] + D-arabinose [extracellular]. symport: D-arabinose, H+ [e]<=>[c], encoded by KLMA_50360.
- H+ [extracellular] + D-arabinose [extracellular] → H+ [cytoplasm] + D-arabinose [cytoplasm]. symport: D-arabinose, H+ [e]<=>[c], encoded by KLMA_50361.
- H+ [cytoplasm] + D-arabinose [cytoplasm] → H+ [extracellular] + D-arabinose [extracellular]. symport: D-arabinose, H+ [e]<=>[c], encoded by KLMA_50361.
- H+ [extracellular] + D-galactose [extracellular] → H+ [cytoplasm] + D-galactose [cytoplasm]. symport: D-galactose, H+ [e]<=>[c], encoded by KLMA_50362.
- H+ [cytoplasm] + D-galactose [cytoplasm] → H+ [extracellular] + D-galactose [extracellular]. symport: D-galactose, H+ [e]<=>[c], encoded by KLMA_50362.
- H+ [extracellular] + D-galactose [extracellular] → H+ [cytoplasm] + D-galactose [cytoplasm]. symport: D-galactose, H+ [e]<=>[c], encoded by KLMA_20402.
- H+ [cytoplasm] + D-galactose [cytoplasm] → H+ [extracellular] + D-galactose [extracellular]. symport: D-galactose, H+ [e]<=>[c], encoded by KLMA_20402.
- H+ [extracellular] + D-galactose [extracellular] → H+ [cytoplasm] + D-galactose [cytoplasm]. symport: D-galactose, H+ [e]<=>[c], encoded by KLMA_20580.
- H+ [cytoplasm] + D-galactose [cytoplasm] → H+ [extracellular] + D-galactose [extracellular]. symport: D-galactose, H+ [e]<=>[c], encoded by KLMA_20580.
- H+ [extracellular] + D-galactose [extracellular] → H+ [cytoplasm] + D-galactose [cytoplasm]. symport: D-galactose, H+ [e]<=>[c], encoded by KLMA_70050.
- H+ [cytoplasm] + D-galactose [cytoplasm] → H+ [extracellular] + D-galactose [extracellular]. symport: D-galactose, H+ [e]<=>[c], encoded by KLMA_70050.
- H+ [extracellular] + D-galactose [extracellular] → H+ [cytoplasm] + D-galactose [cytoplasm]. symport: D-galactose, H+ [e]<=>[c], encoded by KLMA_20830.
- H+ [cytoplasm] + D-galactose [cytoplasm] → H+ [extracellular] + D-galactose [extracellular]. symport: D-galactose, H+ [e]<=>[c], encoded by KLMA_20830.
- H+ [extracellular] + D-galactose [extracellular] → H+ [cytoplasm] + D-galactose [cytoplasm]. symport: D-galactose, H+ [e]<=>[c], encoded by KLMA_30010.
- H+ [cytoplasm] + D-galactose [cytoplasm] → H+ [extracellular] + D-galactose [extracellular]. symport: D-galactose, H+ [e]<=>[c], encoded by KLMA_30010.
- H+ [extracellular] + D-galactose [extracellular] → H+ [cytoplasm] + D-galactose [cytoplasm]. symport: D-galactose, H+ [e]<=>[c], encoded by KLMA_30728.
- H+ [cytoplasm] + D-galactose [cytoplasm] → H+ [extracellular] + D-galactose [extracellular]. symport: D-galactose, H+ [e]<=>[c], encoded by KLMA_30728.
- H+ [extracellular] + D-galactose [extracellular] → H+ [cytoplasm] + D-galactose [cytoplasm]. symport: D-galactose, H+ [e]<=>[c], encoded by KLMA_80005.
- H+ [cytoplasm] + D-galactose [cytoplasm] → H+ [extracellular] + D-galactose [extracellular]. symport: D-galactose, H+ [e]<=>[c], encoded by KLMA_80005.
- H+ [extracellular] + D-galactose [extracellular] → H+ [cytoplasm] + D-galactose [cytoplasm]. symport: D-galactose, H+ [e]<=>[c], encoded by KLMA_20638.
- H+ [cytoplasm] + D-galactose [cytoplasm] → H+ [extracellular] + D-galactose [extracellular]. symport: D-galactose, H+ [e]<=>[c], encoded by KLMA_20638.
- H+ [extracellular] + D-galactose [extracellular] → H+ [cytoplasm] + D-galactose [cytoplasm]. symport: D-galactose, H+ [e]<=>[c], encoded by KLMA_50363.
- H+ [cytoplasm] + D-galactose [cytoplasm] → H+ [extracellular] + D-galactose [extracellular]. symport: D-galactose, H+ [e]<=>[c], encoded by KLMA_50363.
- H+ [extracellular] + D-galactose [extracellular] → H+ [cytoplasm] + D-galactose [cytoplasm]. symport: D-galactose, H+ [e]<=>[c], encoded by KLMA_10545.
- H+ [cytoplasm] + D-galactose [cytoplasm] → H+ [extracellular] + D-galactose [extracellular]. symport: D-galactose, H+ [e]<=>[c], encoded by KLMA_10545.
- H+ [extracellular] + D-galactose [extracellular] → H+ [cytoplasm] + D-galactose [cytoplasm]. symport: D-galactose, H+ [e]<=>[c], encoded by KLMA_50364.
- H+ [cytoplasm] + D-galactose [cytoplasm] → H+ [extracellular] + D-galactose [extracellular]. symport: D-galactose, H+ [e]<=>[c], encoded by KLMA_50364.
- H+ [extracellular] + D-galactose [extracellular] → H+ [cytoplasm] + D-galactose [cytoplasm]. symport: D-galactose, H+ [e]<=>[c], encoded by KLMA_60507.
- H+ [cytoplasm] + D-galactose [cytoplasm] → H+ [extracellular] + D-galactose [extracellular]. symport: D-galactose, H+ [e]<=>[c], encoded by KLMA_60507.
- H+ [extracellular] + D-galactose [extracellular] → H+ [cytoplasm] + D-galactose [cytoplasm]. symport: D-galactose, H+ [e]<=>[c], encoded by KLMA_30607.
- H+ [cytoplasm] + D-galactose [cytoplasm] → H+ [extracellular] + D-galactose [extracellular]. symport: D-galactose, H+ [e]<=>[c], encoded by KLMA_30607.